Novobiocin biosynthesis in Rickettsia bellii (strain RML369-C)
Subsystem of Path2Models BMID000000140405, a genome-scale metabolic model of Rickettsia bellii (strain RML369-C). It holds 1 reaction and 1 gene.
The model assigns no subsystems; reactions are grouped by the KEGG pathway of their KEGG reaction, so a group may be only a fragment of its pathway. Arrows are two-way because the pipeline did not curate directions.

- 2-oxoglutarate + L-tyrosine zwitterion ⇌ 3-(4-hydroxyphenyl)pyruvate + L-glutamate in the intracellular. L-tyrosine:2-oxoglutarate aminotransferase (EC 2.6.1.1, 2.6.1.5, 2.6.1.57, 2.6.1.9), encoded by RBE_1333.